Organism: Homo sapiens
Category: Metabolite Pathway / Metabolic

Summary:
A triglyceride (TG, triacylglycerol, TAG, or triacylglyceride) is an ester derived from glycerol and three fatty acids. Triglycerides are the main constituents of body fat in humans and other animals, as well as vegetable fat. They are also present in the blood to enable the bidirectional transference of adipose fat and blood glucose from the liver, and are a major component of human skin oils. (Wikipedia) De novo biosynthesis of triglycerides is also known as the phosphatidic acid pathway, and it is mainly associated with the liver and adipose tissue. All membrane-localized enzymes are coloured dark green in the image. First, dihydroxyacetone phosphate (or glycerone phosphate) from glycolysis is used by the cytosolic enzyme glycerol-3-phosphate dehydrogenase [NAD(+)] to synthesize sn-glycerol 3-phosphate. Second, the mitochondrial outer membrane enzyme glycerol-3-phosphate acyltransferase esterifies an acyl-group to the sn-1 position of sn-glycerol 3-phosphate to form 1-acyl-sn-glycerol 3-phosphate (lysophosphatidic acid or LPA). The next three steps are localized to the endoplasmic reticulum membrane. The enzyme 1-acyl-sn-glycerol-3-phosphate acyltransferase converts LPA into phosphatidic acid (1,2-diacyl-sn-glycerol 3-phosphate) by esterifying an acyl-group to the sn-2 position of the glycerol backbone. Next, magnesium-dependent phosphatidate phosphatase catalyzes the conversion of phosphatidic acid into diacylglycerol. Last, the enzyme diacylglycerol O-acyltransferase synthesizes triacylglycerol from diacylglycerol and a fatty acyl-CoA.

Steps:
1. NADH + Dihydroxyacetone phosphate + Hydrogen Ion => NAD + Glycerol 3-phosphate; catalyst: Glycerol-3-phosphate dehydrogenase [NAD(+)], cytoplasmic (GPD1)
2. Tetradecanoyl-CoA + Glycerol 3-phosphate => Coenzyme A + LPA(14:0/0:0); catalyst: Glycerol-3-phosphate acyltransferase 1, mitochondrial (GPAM)
3. Palmityl-CoA + LPA(14:0/0:0) => Coenzyme A + PA(14:0/16:0); catalyst: 1-acyl-sn-glycerol-3-phosphate acyltransferase alpha (AGPAT1)
4. Water + PA(14:0/16:0) => DG(14:0/16:0/0:0) + Phosphate; catalyst: Phosphatidate phosphatase LPIN1 (LPIN1)
5. Oleoyl-CoA + DG(14:0/16:0/0:0) => Coenzyme A + TG(14:0/16:0/18:1(9Z)); catalyst: Diacylglycerol O-acyltransferase 1 (DGAT1)

Linked pathways:
Glycolysis via Dihydroxyacetone phosphate

Proteins:
Glycerol-3-phosphate acyltransferase 1, mitochondrial (GPAM, Q9HCL2); Glycerol-3-phosphate dehydrogenase [NAD(+)], cytoplasmic (GPD1, P21695); 1-acyl-sn-glycerol-3-phosphate acyltransferase alpha (AGPAT1, Q99943); Diacylglycerol O-acyltransferase 1 (DGAT1, O75907); Phosphatidate phosphatase LPIN1 (LPIN1, Q14693)

Metabolites:
Coenzyme A; DG(14:0/16:0/0:0); Dihydroxyacetone phosphate; Glycerol 3-phosphate; Hydrogen Ion; LPA(14:0/0:0); NAD; NADH; Oleoyl-CoA; PA(14:0/16:0); Palmityl-CoA; Phosphate; TG(14:0/16:0/18:1(9Z)); Tetradecanoyl-CoA; Water

References:
PMID 18238778, PMID 21873652, PMID 16214399, PMID 8944226, PMID 24549054, PMID 7772607, PMID 14702039, PMID 17974005

Pathway: De Novo Triacylglycerol Biosynthesis TG(14:0/16:0/18:1(9Z)) (SMP0016258, PW017133)